# Metabolic pathways - Aliivibrio fischeri ES114 (part 3 of 8)
KEGG pathway vfi01100
Organism: Aliivibrio fischeri ES114 (Prokaryotes > Bacteria > other Gammaproteobacteria > Aliivibrio)
The steps and any description are KEGG's general ones. This genome's genes are matched to them by orthology.

Gluconeogenesis, oxaloacetate => fructose-6P (module M00003, complete in this genome):
(3) 2-Phospho-D-glycerate <=> 3-Phospho-D-glycerate (R01518, EC 5.4.2.12). Catalysed by 2,3-bisphosphoglycerate-independent phosphoglycerate mutase: gpmM (VF_0202).
(4) 3-Phospho-D-glycerate <=> 3-Phospho-D-glyceroyl phosphate. ATP + 3-Phospho-D-glycerate <=> ADP + 3-Phospho-D-glyceroyl phosphate (R01512, EC 2.7.2.3). Catalysed by phosphoglycerate kinase: pgk (VF_0442).
(5) 3-Phospho-D-glyceroyl phosphate <=> D-Glyceraldehyde 3-phosphate. D-Glyceraldehyde 3-phosphate + Orthophosphate + NAD+ <=> 3-Phospho-D-glyceroyl phosphate + NADH + H+ (R01061, EC 1.2.1.12). Catalysed by glyceraldehyde 3-phosphate dehydrogenase (phosphorylating): gapA (VF_0913).
(6) D-Glyceraldehyde 3-phosphate <=> Glycerone phosphate (R01015, EC 5.3.1.1). Catalysed by triosephosphate isomerase (TIM): tpiA (VF_0206).
(7) Glycerone phosphate + D-Glyceraldehyde 3-phosphate <=> D-Fructose 1,6-bisphosphate. D-Fructose 1,6-bisphosphate <=> Glycerone phosphate + D-Glyceraldehyde 3-phosphate (R01068, EC 4.1.2.13). Catalysed by fructose-bisphosphate aldolase, class II: fbaA (VF_0443).
(8) D-Fructose 1,6-bisphosphate <=> D-Fructose 6-phosphate. D-Fructose 1,6-bisphosphate + H2O <=> D-Fructose 6-phosphate + Orthophosphate (R00762, EC 3.1.3.11). Catalysed by fructose-1,6-bisphosphatase II: glpX (VF_0209); fructose-1,6-bisphosphatase I: fbp (VF_0264).

Ubiquinone biosynthesis, O2-independent, prokaryotes, chorismate (+ polyprenyl-PP) => ubiquinol (module M00989, complete in this genome):
(1) Chorismate <=> 4-Hydroxybenzoate. Reaction R01302 (ubiC), as in step 1 of module M00117.
(2) 4-Hydroxybenzoate + all-trans-Polyprenyl diphosphate <=> 4-Hydroxy-3-polyprenylbenzoate. Reaction R05000 (ubiA), as in step 2 of module M00117.
(3) 4-Hydroxy-3-polyprenylbenzoate <=> 2-Polyprenylphenol. Reaction R04985 (ubiD, ubiX), as in step 3 of module M00117.
(4) 2-Polyprenylphenol <=> 2-Polyprenyl-6-hydroxyphenol. 2-Polyprenylphenol + Prephenate + Acceptor <=> 2-Polyprenyl-6-hydroxyphenol + Phenylpyruvate + CO2 + Reduced acceptor (R13439, EC 1.97.1.15). Catalysed by 2-(all-trans-polyprenyl)phenol 6-hydroxylase (prephenate) UbiU: yhbU (VF_0493); 2-(all-trans-polyprenyl)phenol 6-hydroxylase (prephenate) UbiV: yhbV (VF_0492).
(5) 2-Polyprenyl-6-hydroxyphenol <=> 2-Polyprenyl-6-methoxyphenol. Reaction R08769 (ubiG), as in step 5 of module M00117.
(6) 2-Polyprenyl-6-methoxyphenol <=> 2-Methoxy-6-all-trans-polyprenyl-1,4-benzoquinol. 2-Polyprenyl-6-methoxyphenol + Prephenate + Acceptor <=> 2-Methoxy-6-all-trans-polyprenyl-1,4-benzoquinol + Phenylpyruvate + CO2 + Reduced acceptor (R13440, EC 1.97.1.15). Catalysed by 2-(all-trans-polyprenyl)phenol 6-hydroxylase (prephenate) UbiU: yhbU; 2-(all-trans-polyprenyl)phenol 6-hydroxylase (prephenate) UbiV: yhbV.
(7) 2-Methoxy-6-all-trans-polyprenyl-1,4-benzoquinol <=> 5-Methoxy-2-methyl-3-(all-trans-polyprenyl)benzene-1,4-diol. Reaction R09737 (ubiE), as in step 7 of module M00117.
(8) 5-Methoxy-2-methyl-3-(all-trans-polyprenyl)benzene-1,4-diol <=> 3-Demethylubiquinol. 5-Methoxy-2-methyl-3-(all-trans-polyprenyl)benzene-1,4-diol + Prephenate + Acceptor <=> 3-Demethylubiquinol + Phenylpyruvate + CO2 + Reduced acceptor (R13441, EC 1.97.1.15). Catalysed by 2-(all-trans-polyprenyl)phenol 6-hydroxylase (prephenate) UbiU: yhbU; 2-(all-trans-polyprenyl)phenol 6-hydroxylase (prephenate) UbiV: yhbV.
(9) 3-Demethylubiquinol <=> Ubiquinol. Reaction R12657 (ubiG), as in step 9 of module M00117.

PreQ1 biosynthesis, GTP => 7-Aminomethyl-7-deazaguanine (module M00988, complete in this genome):
(1) GTP <=> Formamidopyrimidine nucleoside triphosphate. Reaction R00428 (folE), as in step 1 of module M00126.
(2) Formamidopyrimidine nucleoside triphosphate <=> 2,5-Diaminopyrimidine nucleoside triphosphate. Reaction R05046 (folE), as in step 2 of module M00126.
(3) 2,5-Diaminopyrimidine nucleoside triphosphate <=> 2,5-Diamino-6-(5'-triphosphoryl-3',4'-trihydroxy-2'-oxopentyl)-amino-4-oxopyrimidine. Reaction R05048 (folE), as in step 3 of module M00126.
(4) 2,5-Diamino-6-(5'-triphosphoryl-3',4'-trihydroxy-2'-oxopentyl)-amino-4-oxopyrimidine <=> 7,8-Dihydroneopterin 3'-triphosphate. Reaction R04639 (folE), as in step 4 of module M00126.
(5) 7,8-Dihydroneopterin 3'-triphosphate <=> 6-Carboxy-5,6,7,8-tetrahydropterin. 7,8-Dihydroneopterin 3'-triphosphate + H2O <=> 6-Carboxy-5,6,7,8-tetrahydropterin + Acetaldehyde + Triphosphate (R09959, EC 4.1.2.50). Catalysed by 6-pyruvoyltetrahydropterin/6-carboxytetrahydropterin synthase: sscR (VF_1160).
(6) 6-Carboxy-5,6,7,8-tetrahydropterin <=> 7-Carboxy-7-carbaguanine. 6-Carboxy-5,6,7,8-tetrahydropterin <=> 7-Carboxy-7-carbaguanine + Ammonia (R10002, EC 4.3.99.3). Catalysed by 7-carboxy-7-deazaguanine synthase: ygcF (VF_A0495).
(7) 7-Carboxy-7-carbaguanine <=> 7-Cyano-7-carbaguanine. 2 ATP + Ammonia + 7-Carboxy-7-carbaguanine <=> 2 AMP + 2 Diphosphate + 7-Cyano-7-carbaguanine (R09978, EC 6.3.4.20). Catalysed by 7-cyano-7-deazaguanine synthase: queC (VF_1580).
(8) 7-Cyano-7-carbaguanine <=> 7-Aminomethyl-7-carbaguanine. 7-Aminomethyl-7-carbaguanine + 2 NADP+ <=> 7-Cyano-7-carbaguanine + 2 NADPH + 2 H+ (R07605, EC 1.7.1.13). Catalysed by 7-cyano-7-deazaguanine reductase: queF (VF_0598).

Shikimate pathway, phosphoenolpyruvate + erythrose-4P => chorismate (module M00022, complete in this genome):
(1) Phosphoenolpyruvate + D-Erythrose 4-phosphate <=> 2-Dehydro-3-deoxy-D-arabino-heptonate 7-phosphate. Phosphoenolpyruvate + D-Erythrose 4-phosphate + H2O <=> 2-Dehydro-3-deoxy-D-arabino-heptonate 7-phosphate + Orthophosphate (R01826, EC 2.5.1.54). Catalysed by 3-deoxy-7-phosphoheptulonate synthase: aroF (VF_0553), aroH (VF_1241), aroG (VF_A0394).
(2) 2-Dehydro-3-deoxy-D-arabino-heptonate 7-phosphate <=> 3-Dehydroquinate. 2-Dehydro-3-deoxy-D-arabino-heptonate 7-phosphate <=> 3-Dehydroquinate + Orthophosphate (R03083, EC 4.2.3.4). Catalysed by 3-dehydroquinate synthase: aroB (VF_2291).
(3) 3-Dehydroquinate <=> 3-Dehydroshikimate. 3-Dehydroquinate <=> 3-Dehydroshikimate + H2O (R03084, EC 4.2.1.10). Catalysed by 3-dehydroquinate dehydratase II: VF_2385.
(4) 3-Dehydroshikimate <=> Shikimate. Shikimate + NADP+ <=> 3-Dehydroshikimate + NADPH + H+ (R02413, EC 1.1.1.25). Catalysed by shikimate dehydrogenase: aroE (VF_2535).
(5) Shikimate <=> Shikimate 3-phosphate. ATP + Shikimate <=> ADP + Shikimate 3-phosphate (R02412, EC 2.7.1.71). Catalysed by shikimate kinase: aroK (VF_2292).
(6) Shikimate 3-phosphate <=> 5-O-(1-Carboxyvinyl)-3-phosphoshikimate. Phosphoenolpyruvate + Shikimate 3-phosphate <=> Orthophosphate + 5-O-(1-Carboxyvinyl)-3-phosphoshikimate (R03460, EC 2.5.1.19). Catalysed by 3-phosphoshikimate 1-carboxyvinyltransferase: aroA (VF_1761).
(7) 5-O-(1-Carboxyvinyl)-3-phosphoshikimate <=> Chorismate. 5-O-(1-Carboxyvinyl)-3-phosphoshikimate <=> Chorismate + Orthophosphate (R01714, EC 4.2.3.5). Catalysed by chorismate synthase: aroC (VF_1805).

Pyridoxal phosphate biosynthesis, erythrose-4P => pyridoxal-P (module M00124, complete in this genome):
(1) D-Erythrose 4-phosphate <=> 4-Phospho-D-erythronate. D-Erythrose 4-phosphate + NAD+ + H2O <=> 4-Phospho-D-erythronate + NADH + H+ (R01825, EC 1.2.1.72). Catalysed by D-erythrose 4-phosphate dehydrogenase: epd (VF_0441).
(2) 4-Phospho-D-erythronate <=> 2-Oxo-3-hydroxy-4-phosphobutanoate. 4-Phospho-D-erythronate + NAD+ <=> 2-Oxo-3-hydroxy-4-phosphobutanoate + NADH + H+ (R04210, EC 1.1.1.290). Catalysed by erythronate-4-phosphate dehydrogenase: pdxB (VF_1699).
(3) 2-Oxo-3-hydroxy-4-phosphobutanoate <=> O-Phospho-4-hydroxy-L-threonine. O-Phospho-4-hydroxy-L-threonine + 2-Oxoglutarate <=> 2-Oxo-3-hydroxy-4-phosphobutanoate + L-Glutamate (R05085, EC 2.6.1.52). Catalysed by phosphoserine aminotransferase: serC (VF_0899).
(4) O-Phospho-4-hydroxy-L-threonine <=> 2-Amino-3-oxo-4-phosphonooxybutyrate. O-Phospho-4-hydroxy-L-threonine + NAD+ <=> 2-Amino-3-oxo-4-phosphonooxybutyrate + NADH + H+ (R05681, EC 1.1.1.262). Catalysed by 4-hydroxythreonine-4-phosphate dehydrogenase: pdxA (VF_0287).
(5) 2-Amino-3-oxo-4-phosphonooxybutyrate <=> 3-Amino-2-oxopropyl phosphate. 2-Amino-3-oxo-4-phosphonooxybutyrate <=> 3-Amino-2-oxopropyl phosphate + CO2 (R07406, EC 1.1.1.262). Catalysed by 4-hydroxythreonine-4-phosphate dehydrogenase: pdxA.
(6) 3-Amino-2-oxopropyl phosphate <=> Pyridoxine phosphate. 3-Amino-2-oxopropyl phosphate + 1-Deoxy-D-xylulose 5-phosphate <=> Pyridoxine phosphate + Orthophosphate + 2 H2O (R05838, EC 2.6.99.2). Catalysed by pyridoxine 5-phosphate synthase: pdxJ (VF_2084).
(7) Pyridoxine phosphate <=> Pyridoxal phosphate. Pyridoxine phosphate + Oxygen <=> Hydrogen peroxide + Pyridoxal phosphate (R00278, EC 1.4.3.5). Catalysed by pyridoxamine 5'-phosphate oxidase: pdxH (VF_A1161).

UDP-MurNAc biosynthesis, Fru-6P => UDP-MurNAc (module M00995, complete in this genome):
(1) D-Fructose 6-phosphate <=> D-Glucosamine 6-phosphate. L-Glutamine + D-Fructose 6-phosphate <=> L-Glutamate + D-Glucosamine 6-phosphate (R00768, EC 2.6.1.16). Catalysed by glutamine---fructose-6-phosphate transaminase (isomerizing): glmS (VF_2372).
(2) D-Glucosamine 6-phosphate <=> alpha-D-Glucosamine 1-phosphate. alpha-D-Glucosamine 1-phosphate <=> D-Glucosamine 6-phosphate (R02060, EC 5.4.2.10). Catalysed by phosphoglucosamine mutase: glmM (VF_0481).
(3) alpha-D-Glucosamine 1-phosphate <=> N-Acetyl-alpha-D-glucosamine 1-phosphate. Acetyl-CoA + alpha-D-Glucosamine 1-phosphate <=> CoA + N-Acetyl-alpha-D-glucosamine 1-phosphate (R05332, EC 2.3.1.157). Catalysed by bifunctional UDP-N-acetylglucosamine pyrophosphorylase / glucosamine-1-phosphate N-acetyltransferase: glmU (VF_2562).
(4) N-Acetyl-alpha-D-glucosamine 1-phosphate <=> UDP-N-acetyl-alpha-D-glucosamine. UTP + N-Acetyl-alpha-D-glucosamine 1-phosphate <=> Diphosphate + UDP-N-acetyl-alpha-D-glucosamine (R00416, EC 2.7.7.23). Catalysed by bifunctional UDP-N-acetylglucosamine pyrophosphorylase / glucosamine-1-phosphate N-acetyltransferase: glmU.
(5) UDP-N-acetyl-alpha-D-glucosamine <=> UDP-N-acetyl-3-(1-carboxyvinyl)-D-glucosamine. Phosphoenolpyruvate + UDP-N-acetyl-alpha-D-glucosamine <=> UDP-N-acetyl-3-(1-carboxyvinyl)-D-glucosamine + Orthophosphate (R00660, EC 2.5.1.7). Catalysed by UDP-N-acetylglucosamine 1-carboxyvinyltransferase: murA (VF_0401).
(6) UDP-N-acetyl-3-(1-carboxyvinyl)-D-glucosamine <=> UDP-N-acetylmuramate. UDP-N-acetylmuramate + NAD+ <=> UDP-N-acetyl-3-(1-carboxyvinyl)-D-glucosamine + NADH + H+ (R03191, EC 1.3.1.98). Catalysed by UDP-N-acetylmuramate dehydrogenase: murB (VF_2426). Alternatively: UDP-N-acetylmuramate + NADP+ <=> UDP-N-acetyl-3-(1-carboxyvinyl)-D-glucosamine + NADPH + H+ (R03192, EC 1.3.1.98). Catalysed by UDP-N-acetylmuramate dehydrogenase: murB.

CMP-8eLeg5Ac7Ac biosynthesis, UDP-GlcNAc => CMP-8eLeg5Ac7Ac (module M01008, complete in this genome):
(1) UDP-N-acetyl-alpha-D-glucosamine <=> UDP-2-acetamido-2,6-dideoxy-beta-L-arabino-hexos-4-ulose. UDP-N-acetyl-alpha-D-glucosamine <=> UDP-2-acetamido-2,6-dideoxy-beta-L-arabino-hexos-4-ulose + H2O (R09697, EC 4.2.1.115). Catalysed by UDP-N-acetylglucosamine 4,6-dehydratase: fnlA (VF_0191); UDP-N-acetylglucosamine 4,6-dehydratase: VF_0140.
(2) UDP-2-acetamido-2,6-dideoxy-beta-L-arabino-hexos-4-ulose <=> UDP-4-amino-4,6-dideoxy-N-acetyl-beta-L-idosamine. UDP-2-acetamido-2,6-dideoxy-beta-L-arabino-hexos-4-ulose + L-Glutamate <=> UDP-4-amino-4,6-dideoxy-N-acetyl-beta-L-idosamine + 2-Oxoglutarate (R12606, EC 2.6.1.-). Catalysed by UDP-4-amino-4,6-dideoxy-N-acetyl-beta-L-idosamine transaminase / UDP-N-acetylbacillosamine transaminase: VF_0141.
(3) UDP-4-amino-4,6-dideoxy-N-acetyl-beta-L-idosamine <=> UDP-2,4-diacetamido-2,4,6-trideoxy-beta-L-idose. UDP-4-amino-4,6-dideoxy-N-acetyl-beta-L-idosamine + Acetyl-CoA <=> UDP-2,4-diacetamido-2,4,6-trideoxy-beta-L-idose + CoA (R12561, EC 2.3.1.-). Catalysed by UDP-4-amino-4,6-dideoxy-N-acetyl-beta-L-idosamine acetyltransferase: neuD (VF_0144).
(4) UDP-2,4-diacetamido-2,4,6-trideoxy-beta-L-idose <=> UDP-2,4-diacetamido-2,4,6-trideoxy-beta-L-gulose (R12563, EC 5.1.3.-). Catalysed by UDP-2,4-diacetamido-2,4,6-trideoxy-beta-L-idose 2-epimerase: neuC (VF_0142).
(5) UDP-2,4-diacetamido-2,4,6-trideoxy-beta-L-gulose <=> 2,4-Diacetamido-2,4,6-trideoxy-beta-L-gulose. UDP-2,4-diacetamido-2,4,6-trideoxy-beta-L-gulose + H2O <=> 2,4-Diacetamido-2,4,6-trideoxy-beta-L-gulose + UDP (R12564, EC 3.6.1.-). Catalysed by UDP-2,4-diacetamido-2,4,6-trideoxy-beta-L-gulopyranose hydrolase / UDP-2-acetamido-4-(D-alanylamino)-2,4,6-trideoxy-alpha-D-mannopyranose hydrolase: VF_0145.
(6) 2,4-Diacetamido-2,4,6-trideoxy-beta-L-gulose <=> 5,7-Diacetamido-3,5,7,9-tetradeoxy-L-glycero-D-galacto-non-2-ulosonic acid. 2,4-Diacetamido-2,4,6-trideoxy-beta-L-gulose + Phosphoenolpyruvate + H2O <=> 5,7-Diacetamido-3,5,7,9-tetradeoxy-L-glycero-D-galacto-non-2-ulosonic acid + Orthophosphate (R12565, EC 2.5.1.-). Catalysed by 2,4-diacetamido-2,4,6-trideoxy-beta-L-gulose transferase: neuB (VF_0143).
(7) 5,7-Diacetamido-3,5,7,9-tetradeoxy-L-glycero-D-galacto-non-2-ulosonic acid <=> CMP-5,7-diacetamido-3,5,7,9-tetradeoxy-L-glycero-D-galacto-non-2-ulosonic acid. CTP + 5,7-Diacetamido-3,5,7,9-tetradeoxy-L-glycero-D-galacto-non-2-ulosonic acid <=> CMP-5,7-diacetamido-3,5,7,9-tetradeoxy-L-glycero-D-galacto-non-2-ulosonic acid + Diphosphate (R12568, EC 2.7.7.-). Catalysed by N,N'-diacetyl-8-epilegionaminate cytidylyltransferase: neuA (VF_0147).

Tryptophan biosynthesis, chorismate => tryptophan (module M00023, complete in this genome):
(1) Chorismate <=> Anthranilate. Chorismate + Ammonia <=> Anthranilate + Pyruvate + H2O (R00985, EC 4.1.3.27). Catalysed by anthranilate synthase component I: trpE (VF_1033), trpE2 (VF_2602); anthranilate synthase component II: trpD (VF_1032). Alternatively: Chorismate + L-Glutamine <=> Anthranilate + Pyruvate + L-Glutamate (R00986, EC 4.1.3.27). Catalysed by anthranilate synthase component I: trpE, trpE2; anthranilate synthase component II: trpD.
(2) Anthranilate <=> N-(5-Phospho-D-ribosyl)anthranilate. N-(5-Phospho-D-ribosyl)anthranilate + Diphosphate <=> Anthranilate + 5-Phospho-alpha-D-ribose 1-diphosphate (R01073, EC 2.4.2.18). Catalysed by anthranilate phosphoribosyltransferase: trpG (VF_1031).
(3) N-(5-Phospho-D-ribosyl)anthranilate <=> 1-(2-Carboxyphenylamino)-1-deoxy-D-ribulose 5-phosphate (R03509, EC 5.3.1.24). Catalysed by indole-3-glycerol phosphate synthase / phosphoribosylanthranilate isomerase: trpC (VF_1029).
(4) 1-(2-Carboxyphenylamino)-1-deoxy-D-ribulose 5-phosphate <=> Indoleglycerol phosphate. 1-(2-Carboxyphenylamino)-1-deoxy-D-ribulose 5-phosphate <=> Indoleglycerol phosphate + CO2 + H2O (R03508, EC 4.1.1.48). Catalysed by indole-3-glycerol phosphate synthase / phosphoribosylanthranilate isomerase: trpC.
(5) Indoleglycerol phosphate <=> L-Tryptophan. L-Serine + Indoleglycerol phosphate <=> L-Tryptophan + D-Glyceraldehyde 3-phosphate + H2O (R02722, EC 4.2.1.20). Catalysed by tryptophan synthase alpha chain: trpA (VF_1027); tryptophan synthase beta chain: trpB (VF_1028).

De novo pyrimidine biosynthesis, glutamine (+ PRPP) => UMP (module M00051, complete in this genome):
(1) L-Glutamine <=> Carbamoyl phosphate. 2 ATP + L-Glutamine + HCO3- + H2O <=> 2 ADP + Orthophosphate + L-Glutamate + Carbamoyl phosphate (R00575, EC 6.3.5.5). Catalysed by carbamoyl-phosphate synthase large subunit: carB (VF_0473); carbamoyl-phosphate synthase small subunit: carA (VF_0472).
(2) Carbamoyl phosphate <=> N-Carbamoyl-L-aspartate. Carbamoyl phosphate + L-Aspartate <=> Orthophosphate + N-Carbamoyl-L-aspartate (R01397, EC 2.1.3.2). Catalysed by aspartate carbamoyltransferase catalytic subunit: pyrB (VF_0406); aspartate carbamoyltransferase regulatory subunit: pyrI (VF_0405).
(3) N-Carbamoyl-L-aspartate <=> (S)-Dihydroorotate. (S)-Dihydroorotate + H2O <=> N-Carbamoyl-L-aspartate (R01993, EC 3.5.2.3). Catalysed by dihydroorotase: VF_2507, pyrC (VF_A0412).
(4) (S)-Dihydroorotate <=> Orotate. (S)-Dihydroorotate + Quinone <=> Orotate + Hydroquinone (R01868, EC 1.3.5.2). Catalysed by dihydroorotate dehydrogenase: pyrD (VF_1285).
(5) Orotate + 5-Phospho-alpha-D-ribose 1-diphosphate <=> Orotidine 5'-phosphate. Orotidine 5'-phosphate + Diphosphate <=> Orotate + 5-Phospho-alpha-D-ribose 1-diphosphate (R01870, EC 2.4.2.10). Catalysed by orotate phosphoribosyltransferase: pyrE (VF_0112).
(6) Orotidine 5'-phosphate <=> UMP. Orotidine 5'-phosphate <=> UMP + CO2 (R00965, EC 4.1.1.23). Catalysed by orotidine-5'-phosphate decarboxylase: pyrF (VF_1755).

Glyoxylate cycle (module M00012, complete in this genome):
(1) Acetyl-CoA + Oxaloacetate <=> Citrate. Reaction R00351 (gltA), as in step 1 of module M00009.
(2) Citrate <=> cis-Aconitate. Reaction R01325 (acnB), as in step 2 of module M00009.
(3) cis-Aconitate <=> Isocitrate. Reaction R01900 (acnB), as in step 2 of module M00009.
(4) Isocitrate <=> Glyoxylate. Isocitrate <=> Succinate + Glyoxylate (R00479, EC 4.1.3.1). Catalysed by isocitrate/methylisocitrate lyase: aceA (VF_1972).
(5) Acetyl-CoA + Glyoxylate <=> (S)-Malate. (S)-Malate + CoA <=> Acetyl-CoA + H2O + Glyoxylate (R00472, EC 2.3.3.9). Catalysed by malate synthase: aceB (VF_1973).
(6) (S)-Malate <=> Oxaloacetate. Reaction R00342 (mdh), as in step 10 of module M00009.

Ornithine biosynthesis, glutamate => ornithine (module M00028, complete in this genome):
(1) L-Glutamate <=> N-Acetyl-L-glutamate. Acetyl-CoA + L-Glutamate <=> CoA + N-Acetyl-L-glutamate (R00259, EC 2.3.1.1). Catalysed by argininosuccinate lyase / amino-acid N-acetyltransferase: argH (VF_2303); amino-acid N-acetyltransferase: argA (VF_0585).
(2) N-Acetyl-L-glutamate <=> N-Acetyl-L-glutamate 5-phosphate. ATP + N-Acetyl-L-glutamate <=> ADP + N-Acetyl-L-glutamate 5-phosphate (R02649, EC 2.7.2.8). Catalysed by acetylglutamate kinase: argB (VF_2305).
(3) N-Acetyl-L-glutamate 5-phosphate <=> N-Acetyl-L-glutamate 5-semialdehyde. N-Acetyl-L-glutamate 5-semialdehyde + Orthophosphate + NADP+ <=> N-Acetyl-L-glutamate 5-phosphate + NADPH + H+ (R03443, EC 1.2.1.38). Catalysed by N-acetyl-gamma-glutamyl-phosphate reductase: argC (VF_2306).
(4) N-Acetyl-L-glutamate 5-semialdehyde <=> N-Acetylornithine. N-Acetylornithine + 2-Oxoglutarate <=> N-Acetyl-L-glutamate 5-semialdehyde + L-Glutamate (R02283, EC 2.6.1.11). Catalysed by acetylornithine/N-succinyldiaminopimelate aminotransferase: argD.
(5) N-Acetylornithine <=> L-Ornithine. N-Acetylornithine + H2O <=> Acetate + L-Ornithine (R00669, EC 3.5.1.16). Catalysed by acetylornithine deacetylase: argE (VF_2307).

Guanine ribonucleotide biosynthesis, IMP => GDP,GTP (module M00050, complete in this genome):
(1) IMP <=> Xanthosine 5'-phosphate. IMP + NAD+ + H2O <=> Xanthosine 5'-phosphate + NADH + H+ (R01130, EC 1.1.1.205). Catalysed by IMP dehydrogenase: guaB (VF_0637).
(2) Xanthosine 5'-phosphate <=> GMP. ATP + Xanthosine 5'-phosphate + Ammonia <=> AMP + Diphosphate + GMP (R01230, EC 6.3.5.2). Catalysed by GMP synthase (glutamine-hydrolysing): guaA (VF_0638). Alternatively: ATP + Xanthosine 5'-phosphate + L-Glutamine + H2O <=> AMP + Diphosphate + GMP + L-Glutamate (R01231, EC 6.3.5.2). Catalysed by GMP synthase (glutamine-hydrolysing): guaA.
(3) GMP <=> GDP. ATP + GMP <=> ADP + GDP (R00332, EC 2.7.4.8). Catalysed by guanylate kinase: gmk (VF_0106).
(4) GDP <=> GTP. ATP + GDP <=> ADP + GTP (R00330, EC 2.7.4.6). Catalysed by nucleoside-diphosphate kinase: ndk.

Pyrimidine ribonucleotide biosynthesis, UMP => UDP/UTP,CDP/CTP (module M00052, complete in this genome):
(1) UMP <=> UDP. ATP + UMP <=> ADP + UDP (R00158, EC 2.7.4.22). Catalysed by uridylate kinase: pyrH (VF_1960).
(2) UDP <=> UTP. ATP + UDP <=> ADP + UTP (R00156, EC 2.7.4.6). Catalysed by nucleoside-diphosphate kinase: ndk.
(3) UTP <=> CTP. ATP + UTP + Ammonia <=> ADP + Orthophosphate + CTP (R00571, EC 6.3.4.2). Catalysed by CTP synthase: pyrG (VF_2076). Alternatively: ATP + UTP + L-Glutamine + H2O <=> ADP + Orthophosphate + CTP + L-Glutamate (R00573, EC 6.3.4.2). Catalysed by CTP synthase: pyrG.
(4) CTP <=> CDP. ATP + CDP <=> ADP + CTP (R00570, EC 2.7.4.6). Catalysed by nucleoside-diphosphate kinase: ndk.

Ectoine biosynthesis, aspartate => ectoine (module M00033, complete in this genome):
(1) L-Aspartate <=> 4-Phospho-L-aspartate. Reaction R00480 (lysC, VF_0537, VF_A1125, thrA, metL), as in step 1 of module M00016.
(2) 4-Phospho-L-aspartate <=> L-Aspartate 4-semialdehyde. Reaction R02291 (asd, usg), as in step 2 of module M00016.
(3) L-Aspartate 4-semialdehyde <=> L-2,4-Diaminobutanoate. L-Glutamate + L-Aspartate 4-semialdehyde <=> 2-Oxoglutarate + L-2,4-Diaminobutanoate (R06977, EC 2.6.1.76). Catalysed by diaminobutyrate-2-oxoglutarate transaminase: ectB (VF_A1123).
(4) L-2,4-Diaminobutanoate <=> N(gamma)-Acetyldiaminobutyrate. L-2,4-Diaminobutanoate + Acetyl-CoA <=> N(gamma)-Acetyldiaminobutyrate + CoA (R06978, EC 2.3.1.178). Catalysed by L-2,4-diaminobutyric acid acetyltransferase: ectA (VF_A1122).
(5) N(gamma)-Acetyldiaminobutyrate <=> Ectoine. N(gamma)-Acetyldiaminobutyrate <=> H2O + Ectoine (R06979, EC 4.2.1.108). Catalysed by L-ectoine synthase: ectC (VF_A1124).

ADP-LDmanHep biosynthesis, sedoheptulose-7P => ADP-LDmanHep (module M00064, complete in this genome):
(1) Sedoheptulose 7-phosphate <=> D-glycero-beta-D-manno-Heptose 7-phosphate (R05645, EC 5.3.1.28). Catalysed by D-sedoheptulose 7-phosphate isomerase: lpcA (VF_1931).
(2) D-glycero-beta-D-manno-Heptose 7-phosphate <=> D-glycero-beta-D-manno-Heptose 1,7-bisphosphate. ATP + D-glycero-beta-D-manno-Heptose 7-phosphate <=> ADP + D-glycero-beta-D-manno-Heptose 1,7-bisphosphate (R05646, EC 2.7.1.167). Catalysed by D-beta-D-heptose 7-phosphate kinase / D-beta-D-heptose 1-phosphate adenosyltransferase: rfaE (VF_2234).
(3) D-glycero-beta-D-manno-Heptose 1,7-bisphosphate <=> D-glycero-beta-D-manno-Heptose 1-phosphate. D-glycero-beta-D-manno-Heptose 1,7-bisphosphate + H2O <=> D-glycero-beta-D-manno-Heptose 1-phosphate + Orthophosphate (R05647, EC 3.1.3.82). Catalysed by D-glycero-D-manno-heptose 1,7-bisphosphate phosphatase: gmhB (VF_0687).
(4) D-glycero-beta-D-manno-Heptose 1-phosphate <=> ADP-D-glycero-beta-D-manno-heptose. ATP + D-glycero-beta-D-manno-Heptose 1-phosphate <=> Diphosphate + ADP-D-glycero-beta-D-manno-heptose (R05644, EC 2.7.7.70). Catalysed by D-beta-D-heptose 7-phosphate kinase / D-beta-D-heptose 1-phosphate adenosyltransferase: rfaE.
(5) ADP-D-glycero-beta-D-manno-heptose <=> ADP-L-glycero-beta-D-manno-heptose (R05176, EC 5.1.3.20). Catalysed by ADP-L-glycero-D-manno-heptose 6-epimerase: rfaD (VF_0152).

NAD biosynthesis, aspartate => quinolinate => NAD (module M00115, complete in this genome):
(1) L-Aspartate <=> Iminoaspartate. L-Aspartate + Oxygen <=> Iminoaspartate + Hydrogen peroxide (R00481, EC 1.4.3.16). Catalysed by L-aspartate oxidase: nadB (VF_2094).
(2) Iminoaspartate <=> Quinolinate. Quinolinate + 2 H2O + Orthophosphate <=> Iminoaspartate + Glycerone phosphate (R04292, EC 2.5.1.72). Catalysed by quinolinate synthase: nadA (VF_0965).
(3) Quinolinate <=> Nicotinate D-ribonucleotide. Nicotinate D-ribonucleotide + Diphosphate + CO2 <=> Quinolinate + 5-Phospho-alpha-D-ribose 1-diphosphate (R03348, EC 2.4.2.19). Catalysed by nicotinate-nucleotide pyrophosphorylase (carboxylating): nadC (VF_2184).
(4) Nicotinate D-ribonucleotide <=> Deamino-NAD+. ATP + Nicotinate D-ribonucleotide <=> Diphosphate + Deamino-NAD+ (R03005, EC 2.7.7.18). Catalysed by nicotinate-nucleotide adenylyltransferase: VF_A0601.
(5) Deamino-NAD+ <=> NAD+. ATP + Deamino-NAD+ + Ammonia <=> AMP + Diphosphate + NAD+ (R00189, EC 6.3.1.5). Catalysed by NAD+ synthase: nadE (VF_A0602).

Coenzyme A biosynthesis, pantothenate => CoA (module M00120, complete in this genome):
(1) Pantothenate <=> D-4'-Phosphopantothenate. ATP + Pantothenate <=> ADP + D-4'-Phosphopantothenate (R03018, EC 2.7.1.33). Catalysed by type I pantothenate kinase: coaA (VF_2424).
(2) D-4'-Phosphopantothenate <=> (R)-4'-Phosphopantothenoyl-L-cysteine. CTP + D-4'-Phosphopantothenate + L-Cysteine <=> CMP + Diphosphate + (R)-4'-Phosphopantothenoyl-L-cysteine (R04231, EC 6.3.2.5). Catalysed by phosphopantothenoylcysteine decarboxylase / phosphopantothenate---cysteine ligase: dfp (VF_0125).
(3) (R)-4'-Phosphopantothenoyl-L-cysteine <=> Pantetheine 4'-phosphate. (R)-4'-Phosphopantothenoyl-L-cysteine <=> Pantetheine 4'-phosphate + CO2 (R03269, EC 4.1.1.36). Catalysed by phosphopantothenoylcysteine decarboxylase / phosphopantothenate---cysteine ligase: dfp.
(4) Pantetheine 4'-phosphate <=> Dephospho-CoA. ATP + Pantetheine 4'-phosphate <=> Diphosphate + Dephospho-CoA (R03035, EC 2.7.7.3). Catalysed by pantetheine-phosphate adenylyltransferase: coaD (VF_0132).
(5) Dephospho-CoA <=> CoA. ATP + Dephospho-CoA <=> ADP + CoA (R00130, EC 2.7.1.24). Catalysed by dephospho-CoA kinase: coaE (VF_2189).

Biotin biosynthesis, pimeloyl-ACP/CoA => biotin (module M00123, complete in this genome):
(1) Pimeloyl-[acyl-carrier protein] <=> 8-Amino-7-oxononanoate. Pimeloyl-[acyl-carrier protein] + L-Alanine <=> 8-Amino-7-oxononanoate + Acyl-carrier protein + CO2 (R10124, EC 2.3.1.47). Catalysed by 8-amino-7-oxononanoate synthase: bioF (VF_A0747).
(2) New starting compound: Pimeloyl-CoA <=> 8-Amino-7-oxononanoate. Pimeloyl-CoA + L-Alanine <=> 8-Amino-7-oxononanoate + CoA + CO2 (R03210, EC 2.3.1.47). Catalysed by 8-amino-7-oxononanoate synthase: bioF.
(3) 8-Amino-7-oxononanoate <=> 7,8-Diaminononanoate. S-Adenosyl-L-methionine + 8-Amino-7-oxononanoate <=> S-Adenosyl-4-methylthio-2-oxobutanoate + 7,8-Diaminononanoate (R03231, EC 2.6.1.62). Catalysed by adenosylmethionine---8-amino-7-oxononanoate aminotransferase: bioA (VF_A0748).
(4) 7,8-Diaminononanoate <=> Dethiobiotin. ATP + 7,8-Diaminononanoate + CO2 <=> ADP + Orthophosphate + Dethiobiotin (R03182, EC 6.3.3.3). Catalysed by dethiobiotin synthetase: bioD (VF_A0745).
(5) Dethiobiotin <=> Biotin. Dethiobiotin + Sulfur donor + 2 S-Adenosyl-L-methionine + 2 e- + 2 H+ <=> Biotin + 2 L-Methionine + 2 5'-Deoxyadenosine (R01078, EC 2.8.1.6). Catalysed by biotin synthase: bioB (VF_A1189).

Molybdenum cofactor biosynthesis, GTP => molybdenum cofactor (module M00880, complete in this genome):
(1) GTP <=> (8S)-3',8-Cyclo-7,8-dihydroguanosine 5'-triphosphate. GTP + S-Adenosyl-L-methionine + Reduced acceptor <=> (8S)-3',8-Cyclo-7,8-dihydroguanosine 5'-triphosphate + 5'-Deoxyadenosine + L-Methionine + Acceptor (R09394, EC 4.1.99.22). Catalysed by GTP 3',8-cyclase: moaA (VF_0940).
(2) (8S)-3',8-Cyclo-7,8-dihydroguanosine 5'-triphosphate <=> Precursor Z. (8S)-3',8-Cyclo-7,8-dihydroguanosine 5'-triphosphate + H2O <=> Precursor Z + Diphosphate (R11372, EC 4.6.1.17). Catalysed by cyclic pyranopterin monophosphate synthase: moaC (VF_0941).
(3) Precursor Z <=> Molybdopterin. Precursor Z + 2 Thiocarboxy-[sulfur-carrier protein] <=> Molybdopterin + 2 Sulfur-carrier protein (R09395, EC 2.8.1.12). Catalysed by molybdopterin synthase catalytic subunit: moaE (VF_0943).
(4) Molybdopterin <=> Adenylated molybdopterin. ATP + Molybdopterin <=> Diphosphate + Adenylated molybdopterin (R09726, EC 2.7.7.75). Catalysed by molybdopterin adenylyltransferase: mog (VF_A0565).
(5) Adenylated molybdopterin <=> Molybdoenzyme molybdenum cofactor. Adenylated molybdopterin + Molybdate <=> Molybdoenzyme molybdenum cofactor + AMP + H2O (R09735, EC 2.10.1.1). Catalysed by molybdopterin molybdotransferase: mobB (VF_1406), moeA (VF_1608).

Adenine ribonucleotide biosynthesis, IMP => ADP,ATP (module M00049, complete in this genome):
(1) IMP <=> N6-(1,2-Dicarboxyethyl)-AMP. GTP + IMP + L-Aspartate <=> GDP + Orthophosphate + N6-(1,2-Dicarboxyethyl)-AMP (R01135, EC 6.3.4.4). Catalysed by adenylosuccinate synthase: VF_1062, purA (VF_2318).
(2) N6-(1,2-Dicarboxyethyl)-AMP <=> AMP. N6-(1,2-Dicarboxyethyl)-AMP <=> Fumarate + AMP (R01083, EC 4.3.2.2). Catalysed by adenylosuccinate lyase: purB.
(3) AMP <=> ADP. ATP + AMP <=> 2 ADP (R00127, EC 2.7.4.3). Catalysed by adenylate kinase: adk (VF_0793).
(4) ADP <=> ATP. ATP + NDP <=> ADP + Nucleoside triphosphate (R00331, EC 2.7.4.6). Catalysed by nucleoside-diphosphate kinase: ndk.

CMP-KDO biosynthesis, ribulose-5P => CMP-KDO (module M00063, complete in this genome):
(1) D-Ribulose 5-phosphate <=> D-Arabinose 5-phosphate. D-Arabinose 5-phosphate <=> D-Ribulose 5-phosphate (R01530, EC 5.3.1.13). Catalysed by arabinose-5-phosphate isomerase: kpsF (VF_0179), kdsD (VF_0392).
(2) D-Arabinose 5-phosphate <=> 3-Deoxy-D-manno-octulosonate 8-phosphate. 3-Deoxy-D-manno-octulosonate 8-phosphate + Orthophosphate <=> Phosphoenolpyruvate + D-Arabinose 5-phosphate + H2O (R03254, EC 2.5.1.55). Catalysed by 2-dehydro-3-deoxyphosphooctonate aldolase (KDO 8-P synthase): VF_0176, kdsA (VF_0772).
(3) 3-Deoxy-D-manno-octulosonate 8-phosphate <=> 3-Deoxy-D-manno-octulosonate. 3-Deoxy-D-manno-octulosonate 8-phosphate + H2O <=> 3-Deoxy-D-manno-octulosonate + Orthophosphate (R03350, EC 3.1.3.45). Catalysed by 3-deoxy-D-manno-octulosonate 8-phosphate phosphatase (KDO 8-P phosphatase): VF_0177, kdsC (VF_0391).
(4) 3-Deoxy-D-manno-octulosonate <=> CMP-3-deoxy-D-manno-octulosonate. CTP + 3-Deoxy-D-manno-octulosonate <=> Diphosphate + CMP-3-deoxy-D-manno-octulosonate (R03351, EC 2.7.7.38). Catalysed by 3-deoxy-manno-octulosonate cytidylyltransferase (CMP-KDO synthetase): VF_0178, kdsB (VF_A0427).

C1-unit interconversion, prokaryotes (module M00140, complete in this genome):
(1) Tetrahydrofolate <=> 5,10-Methylenetetrahydrofolate. 5,10-Methylenetetrahydrofolate + Glycine + H2O <=> Tetrahydrofolate + L-Serine (R00945, EC 2.1.2.1). Catalysed by glycine hydroxymethyltransferase: glyA (VF_0695).
(2) 5,10-Methylenetetrahydrofolate <=> 5,10-Methenyltetrahydrofolate. 5,10-Methylenetetrahydrofolate + NADP+ <=> 5,10-Methenyltetrahydrofolate + NADPH (R01220, EC 1.5.1.5). Catalysed by methylenetetrahydrofolate dehydrogenase (NADP+) / methenyltetrahydrofolate cyclohydrolase: folD (VF_1770).
(3) 5,10-Methenyltetrahydrofolate <=> 10-Formyltetrahydrofolate. 5,10-Methenyltetrahydrofolate + H2O <=> 10-Formyltetrahydrofolate + H+ (R01655, EC 3.5.4.9). Catalysed by methylenetetrahydrofolate dehydrogenase (NADP+) / methenyltetrahydrofolate cyclohydrolase: folD.
(4) 10-Formyltetrahydrofolate <=> Tetrahydrofolate. Tetrahydrofolate + Formate + ATP <=> ADP + Orthophosphate + 10-Formyltetrahydrofolate (R00943, EC 6.3.4.3). Catalysed by formate--tetrahydrofolate ligase: fhs (VF_1793).

Histidine degradation, histidine => N-formiminoglutamate => glutamate (module M00045, complete in this genome):
(1) L-Histidine <=> Urocanate. L-Histidine <=> Urocanate + Ammonia (R01168, EC 4.3.1.3). Catalysed by histidine ammonia-lyase: VF_0852, hutH (VF_A0450).
